A KEGG organism pathway
Organism: Xanthomonas euvesicatoria pv. vesicatoria (Prokaryotes > Bacteria > other Gammaproteobacteria > Xanthomonas)
Derived from the reference map by orthology, which does not show that the pathway is active here.

[Reaction sequence 1]
1. D-Glucose 1-phosphate => dTDP-glucose. dTTP + D-Glucose 1-phosphate <=> Diphosphate + dTDP-glucose (R02328, EC 2.7.7.24). Catalysed by glucose-1-phosphate thymidylyltransferase: rmlA (XCV3708).
2. dTDP-glucose => dTDP-4-oxo-6-deoxy-D-glucose. dTDP-glucose <=> dTDP-4-oxo-6-deoxy-D-glucose + H2O (R06513, EC 4.2.1.46). Catalysed by dTDP-glucose 4,6-dehydratase: rmlB (XCV3709).
3. dTDP-4-oxo-6-deoxy-D-glucose <=> dTDP-4-dehydro-beta-L-rhamnose (R06514, EC 5.1.3.13). Catalysed by dTDP-4-dehydrorhamnose 3,5-epimerase: rmlC (XCV3707).
4. dTDP-4-dehydro-beta-L-rhamnose => dTDP-L-rhamnose. dTDP-L-rhamnose + NADP+ <=> dTDP-4-dehydro-beta-L-rhamnose + NADPH + H+ (R02777, EC 1.1.1.133). Catalysed by dTDP-4-dehydrorhamnose reductase: rmlD (XCV3706).

[Reaction sequence 2]
1. GDP-mannose => GDP-4-dehydro-6-deoxy-D-mannose. GDP-mannose <=> GDP-4-dehydro-6-deoxy-D-mannose + H2O (R00888, EC 4.2.1.47). Catalysed by GDPmannose 4,6-dehydratase: gmd (XCV3718).
2. GDP-4-dehydro-6-deoxy-D-mannose => GDP-6-deoxy-D-talose. GDP-6-deoxy-D-talose + NAD+ <=> GDP-4-dehydro-6-deoxy-D-mannose + NADH + H+ (R03396, EC 1.1.1.135). Catalysed by GDP-6-deoxy-D-talose 4-dehydrogenase: rmd (XCV3717). Alternatively: GDP-6-deoxy-D-talose + NADP+ <=> GDP-4-dehydro-6-deoxy-D-mannose + NADPH + H+ (R03398, EC 1.1.1.135). Catalysed by GDP-6-deoxy-D-talose 4-dehydrogenase: rmd.

[Reaction sequence 3 (genes listed for only part of it)]
1. UDP-N-acetyl-alpha-D-glucosamine => UDP-N-acetyl-2-amino-2-deoxy-D-glucuronate. UDP-N-acetyl-alpha-D-glucosamine + 2 NAD+ + H2O <=> UDP-N-acetyl-2-amino-2-deoxy-D-glucuronate + 2 NADH + 2 H+ (R00421, EC 1.1.1.136). Catalysed by UDP-N-acetyl-D-glucosamine/UDP-N-acetyl-D-galactosamine dehydrogenase: XCV2417.
2. UDP-N-acetyl-2-amino-2-deoxy-D-glucuronate <=> UDP-N-acetyl-D-galactosaminuronic acid. Reaction R08706. No gene is listed for this step.
3. From the substrate of step 1: UDP-N-acetyl-alpha-D-glucosamine => UDP-N-acetyl-D-galactosamine. Reaction R00418. No gene is listed for this step.
4. UDP-N-acetyl-D-galactosamine => UDP-N-acetyl-D-galactosaminuronic acid. UDP-N-acetyl-D-galactosamine + 2 NAD+ + H2O <=> UDP-N-acetyl-D-galactosaminuronic acid + 2 NADH + 2 H+ (R06894, EC 1.1.1.-). Catalysed by UDP-N-acetyl-D-glucosamine/UDP-N-acetyl-D-galactosamine dehydrogenase: XCV2417.

[Further reactions]
  UDP-glucose => UDP-glucuronate. UDP-glucose + H2O + 2 NAD+ <=> UDP-glucuronate + 2 NADH + 2 H+ (R00286, EC 1.1.1.22). Catalysed by UDPglucose 6-dehydrogenase: ugd1 (XCV1594), ugd2 (XCV3705).
  D-Mannose 1-phosphate <=> GDP-mannose. GTP + D-Mannose 1-phosphate <=> Diphosphate + GDP-mannose (R00885, EC 2.7.7.13). Catalysed by mannose-1-phosphate guanylyltransferase / mannose-6-phosphate isomerase: xanB (XCV3704).
  D-Glucose 1-phosphate <=> UDP-glucose. UTP + D-Glucose 1-phosphate <=> Diphosphate + UDP-glucose (R00289, EC 2.7.7.9). Catalysed by UTP--glucose-1-phosphate uridylyltransferase: galU (XCV2490).
  N-Acetyl-alpha-D-glucosamine 1-phosphate => UDP-N-acetyl-alpha-D-glucosamine. UTP + N-Acetyl-alpha-D-glucosamine 1-phosphate <=> Diphosphate + UDP-N-acetyl-alpha-D-glucosamine (R00416, EC 2.7.7.23). Catalysed by bifunctional UDP-N-acetylglucosamine pyrophosphorylase / glucosamine-1-phosphate N-acetyltransferase: glmU (XCV3762).

[Other genes on the map]
  galE (XCV3859): UDP-glucose 4-epimerase [K01784; EC 5.1.3.2]
  glf (XCV3861): UDP-galactopyranose mutase [K01854; EC 5.4.99.9]
  wbnF (XCV4021): nucleotide sugar epimerase [K08679; EC 5.1.3.6]

The pathway described above: O-Antigen nucleotide sugar biosynthesis - Xanthomonas euvesicatoria pv. vesicatoria
KEGG pathway xcv00541
Class: Metabolism > Glycan biosynthesis and metabolism

[Modules complete in this genome]
  CMP-KDO biosynthesis, ribulose-5P => CMP-KDO (M00063)
  dTDP-L-Rha biosynthesis, Glc-1P => dTDP-L-Rha (M00793)
  GDP-6-deoxy-Tal biosynthesis, GDP-Man => GDP-6-deoxy-Tal (M01019)
